polyphosphate metabolism in Serinicoccus marinus
Subsystem of Serinicoccus-marinus (paromita98/RECONSTRUCTION-OF-GENOME-SCALE-METABOLIC-MODEL), a genome-scale metabolic model of Serinicoccus marinus. It holds 3 reactions and 2 genes.

- PPi + ATP <=> ADP + Triphosphate in the cytosol. polyphosphate kinase (EC 2.7.4.1), encoded by NZ_CP043808_1_2006387_2007250.
- H2O + Guanosine 5'-triphosphate,3'-diphosphate => Phosphate + H+ + Guanosine 3',5'-bis(diphosphate) in the cytosol. Guanosine 3'-diphosphate 5'-triphosphate 5'-phosphohydrolase (EC 3.6.1.11), encoded by NZ_CP043808_1_448859_449770. KEGG R03409; MetaNetX MNXR100099.
- Phosphate + ATP => PPi + ADP in the cytosol. polyphosphate kinase (EC 2.7.4.1), encoded by NZ_CP043808_1_2006387_2007250.

Genes: NZ_CP043808_1_2006387_2007250, NZ_CP043808_1_448859_449770